One subsystem of Path2Models BMID000000140749, a genome-scale metabolic model of Lachancea thermotolerans (strain ATCC 56472 / CBS 6340 / NRRL Y-8284): 45 reactions and 33 genes.
The model assigns no subsystems; reactions are grouped by the KEGG pathway of their KEGG reaction, so a group may be only a fragment of its pathway. Arrows are two-way because the pipeline did not curate directions.

1. 2-(Nomega-L-arginino)succinate arginine-lyase (fumarate-forming), EC 4.3.2.1
   L-argininium(1+) + fumarate(2-) ⇌ (N(omega)-L-arginino)succinate(1-)  (intracellular)
   Genes: ARG4 [KLTH0G19338g]

2. L-Citrulline:L-aspartate ligase (AMP-forming), EC 6.3.4.5
   H(+) + diphosphate(3-) + AMP + (N(omega)-L-arginino)succinate(1-) ⇌ L-citrulline zwitterion + ATP + L-aspartate(1-)  (intracellular)
   Genes: ARG1 [KLTH0F06644g]

3. Carbamoyl-phosphate:L-ornithine carbamoyltransferase, EC 2.1.3.3
   H(+) + L-citrulline zwitterion + phosphate ⇌ L-ornithinium(1+) + carbamoyl phosphate(2-)  (intracellular)
   Genes: ARG3 [KLTH0H09526g]

4. L-Arginine amidinohydrolase, EC 3.5.3.1
   H2O + L-argininium(1+) ⇌ L-ornithinium(1+) + urea  (intracellular)
   Genes: CAR1 [KLTH0D09372g]

5. N2-Acetyl-L-ornithine:L-glutamate N-acetyltransferase, EC 2.3.1.35
   L-ornithinium(1+) + N-acetyl-L-glutamate(2-) ⇌ N(2)-acetyl-L-ornithine zwitterion + L-glutamate  (intracellular)
   Genes: ARG7 [KLTH0B04488g]

6. N2-Acetyl-L-ornithine:2-oxoglutarate aminotransferase, EC 2.6.1.11
   2-oxoglutarate + N(2)-acetyl-L-ornithine zwitterion ⇌ 2-acetamido-5-oxopentanoate + L-glutamate  (intracellular)
   Genes: ARG8 [KLTH0F19448g]

7. N-acetyl-L-glutamate-5-semialdehyde:NADP+ 5-oxidoreductase (phosphrylating), EC 1.2.1.38
   H(+) + N-acetyl-L-gamma-glutamyl phosphate(3-) + NADPH ⇌ 2-acetamido-5-oxopentanoate + NADP(+) + phosphate  (intracellular)
   Genes: ARG56 [KLTH0A04576g]

8. L-Glutamate:NADP+ oxidoreductase (deaminating), EC 1.4.1.13, 1.4.1.2, 1.4.1.3, 1.4.1.4
   H2O + NADP(+) + L-glutamate ⇌ H(+) + NH4(+) + 2-oxoglutarate + NADPH  (intracellular)
   Genes: KLTH0D00550g or GLT1 [KLTH0B04708g] or GDH2 [KLTH0B07172g]

9. L-glutamate:NAD+ oxidoreductase (deaminating), EC 1.4.1.2, 1.4.1.3, 1.4.1.4
   H2O + NAD(+) + L-glutamate ⇌ H(+) + NADH(2-) + NH4(+) + 2-oxoglutarate  (intracellular)
   Genes: GDH2 [KLTH0B07172g] or KLTH0D00550g or GLT1 [KLTH0B04708g]

10. L-Ornithine:2-oxo-acid aminotransferase, EC 2.6.1.13
   L-ornithinium(1+) + 2-oxoglutarate ⇌ L-glutamic 5-semialdehyde zwitterion + L-glutamate  (intracellular)
   Genes: KLTH0B00220g or CAR2 [KLTH0D16038g]

11. L-Glutamate 5-semialdehyde:NAD+ oxidoreductase, EC 1.5.1.12
   H2O + L-glutamic 5-semialdehyde zwitterion + NAD(+) ⇌ 2 H(+) + NADH(2-) + L-glutamate  (intracellular)
   Genes: PUT2 [KLTH0G06226g]

12. L-Glutamate:ammonia ligase (ADP-forming), EC 6.3.1.2
   H(+) + L-glutamine zwitterion + ADP + phosphate ⇌ NH4(+) + ATP + L-glutamate  (intracellular)
   Genes: GLN1 [KLTH0F07788g]

13. (S)-1-pyrroline-5-carboxylate:NAD+ oxidoreductase, EC 1.5.1.-, 1.5.1.12
   2 H2O + (S)-1-pyrroline-5-carboxylate + NAD(+) ⇌ H(+) + NADH(2-) + L-glutamate  (intracellular)
   Genes: PUT2 [KLTH0G06226g]

14. (S)-1-pyrroline-5-carboxylate:NADP+ oxidoreductase, EC 1.5.1.12
   2 H2O + (S)-1-pyrroline-5-carboxylate + NADP(+) ⇌ H(+) + NADPH + L-glutamate  (intracellular)
   Genes: PUT2 [KLTH0G06226g]

15. acetyl-CoA:L-glutamate N-acetyltransferase, EC 2.1.4.1, 2.3.1.1
   H(+) + CoA + N-acetyl-L-glutamate(2-) ⇌ acetyl-CoA(4-) + L-glutamate  (intracellular)
   Genes: ARG7 [KLTH0B04488g] or ARG2 [KLTH0H10186g]

16. L-erythro-4-hydroxyglutamate:2-oxoglutarate aminotransferase, EC 2.6.1.1, 2.6.1.23
   2-oxoglutarate + 4-hydroxy-L-glutamate(1-) ⇌ L-glutamate + D-4-hydroxy-2-oxoglutarate  (intracellular)
   Genes: AAT2 [KLTH0D04224g] or AAT1 [KLTH0D05478g]

17. D-Aspartate:2-oxoglutarate aminotransferase, EC 2.6.1.21
   4-hydroxy-L-glutamate(1-) + oxaloacetate ⇌ D-4-hydroxy-2-oxoglutarate + D-aspartate(1-)  (intracellular)
   Genes: AAT2 [KLTH0D04224g] or AAT1 [KLTH0D05478g]

18. ATP:L-glutamate 5-phosphotransferase, EC 2.7.2.11
   ATP + L-glutamate ⇌ L-gamma-glutamyl phosphate(2-) + ADP  (intracellular)
   Genes: PRO1 [KLTH0G06006g]

19. L-glutamate-5-semialdehyde:NADP+ 5-oxidoreductase (phosphorylating), EC 1.2.1.41
   H(+) + L-gamma-glutamyl phosphate(2-) + NADPH ⇌ L-glutamic 5-semialdehyde zwitterion + NADP(+) + phosphate  (intracellular)
   Genes: PRO2 [KLTH0D02134g]

20. L-Proline:NADP+ 5-oxidoreductase, EC 1.5.1.2
   2 H(+) + (S)-1-pyrroline-5-carboxylate + NADPH ⇌ L-proline + NADP(+)  (intracellular)
   Genes: PRO3 [KLTH0F18282g] or PUT1 [KLTH0G11616g]

21. trans-4-Hydroxy-L-proline:NADP+ 5-oxidoreductase, EC 1.5.1.12, 1.5.1.2
   H(+) + H(+) + NADPH + 1-pyrroline-3-hydroxy-5-carboxylate ⇌ NADP(+) + trans-4-hydroxy-L-proline zwitterion  (intracellular)
   Genes: PRO3 [KLTH0F18282g]

22. trans-4-Hydroxy-L-proline:NAD+ 5-oxidoreductase, EC 1.5.1.12, 1.5.1.2
   H(+) + H(+) + NADH(2-) + 1-pyrroline-3-hydroxy-5-carboxylate ⇌ NAD(+) + trans-4-hydroxy-L-proline zwitterion  (intracellular)
   Genes: PRO3 [KLTH0F18282g]

23. trans-4-Hydroxy-L-proline:(acceptor) oxidoreductase, EC 1.5.-.-, 1.5.1.12, 1.5.99.8
   H(+) + FADH2 + 1-pyrroline-3-hydroxy-5-carboxylate ⇌ trans-4-hydroxy-L-proline zwitterion + FAD  (intracellular)
   Genes: PRO3 [KLTH0F18282g]

24. L-Proline:NAD+ 5-oxidoreductase, EC 1.5.1.2, 1.5.99.8
   H(+) + H(+) + NADH(2-) + (S)-1-pyrroline-5-carboxylate ⇌ L-proline + NAD(+)  (intracellular)
   Genes: PRO3 [KLTH0F18282g] or PUT1 [KLTH0G11616g]

25. L-1-Pyrroline-3-hydroxy-5-carboxylate:NAD+ oxidoreductase, EC 1.5.1.-, 1.5.1.12
   2 H2O + NAD(+) + 1-pyrroline-3-hydroxy-5-carboxylate ⇌ H(+) + NADH(2-) + 4-hydroxy-L-glutamate(1-)  (intracellular)
   Genes: PUT2 [KLTH0G06226g]

26. L-1-Pyrroline-3-hydroxy-5-carboxylate:NADP+ oxidoreductase, EC 1.5.1.12
   2 H2O + NADP(+) + 1-pyrroline-3-hydroxy-5-carboxylate ⇌ H(+) + 4-hydroxy-L-glutamate(1-) + NADPH  (intracellular)
   Genes: PUT2 [KLTH0G06226g]

27. L-erythro-4-Hydroxyglutamate:NAD+ oxidoreductase, EC 1.5.1.12, 1.5.99.8
   H2O + L-4-hydroxyglutamate semialdehyde + NAD(+) ⇌ 2 H(+) + NADH(2-) + 4-hydroxy-L-glutamate(1-)  (intracellular)
   Genes: PUT2 [KLTH0G06226g] or PUT1 [KLTH0G11616g]

28. 4-aminobutanal:NAD+ 1-oxidoreductase, EC 1.2.1.-, 1.2.1.19, 1.2.1.3
   H2O + 4-ammoniobutanal + NAD(+) ⇌ 2 H(+) + NADH(2-) + 4-aminobutanoate  (intracellular)
   Genes: ALD5 [KLTH0A04796g] or ALD4 [KLTH0D00682g] or ALD6 [KLTH0E12210g]

29. 4-Aminobutyraldehyde:NAD+ oxidoreductase, EC 1.2.1.3
   H2O + 4-ammoniobutanal + NADP(+) ⇌ 2 H(+) + 4-aminobutanoate + NADPH  (intracellular)
   Genes: ALD5 [KLTH0A04796g] or ALD4 [KLTH0D00682g] or ALD6 [KLTH0E12210g]

30. N4-Acetylaminobutanal:NAD+ oxidoreductase, EC 1.2.1.3
   2 H(+) + NADH(2-) + 4-acetamidobutanoate ⇌ 4-acetamidobutanal + H2O + NAD(+)  (intracellular)
   Genes: ALD5 [KLTH0A04796g] or ALD4 [KLTH0D00682g] or ALD6 [KLTH0E12210g]

31. L-proline:(acceptor) oxidoreductase, EC 1.5.99.8
   H(+) + AH2 + (S)-1-pyrroline-5-carboxylate ⇌ L-proline + an oxidized electron acceptor  (intracellular)
   Genes: PUT1 [KLTH0G11616g] or PRO3 [KLTH0F18282g]

32. L-Glutamine amidohydrolase, EC 1.4.1.13, 1.4.7.1, 3.5.1.2, 3.5.1.38, 4.3.3.6, 6.3.5.4, 6.3.5.5
   H2O + L-glutamine zwitterion ⇌ NH4(+) + L-glutamate  (intracellular)
   Genes: GLN1 [KLTH0F07788g]

33. 4-Guanidinobutanamide amidohydrolase, EC 3.5.1.4
   H2O + 4-guanidiniumylbutanamide(1+) ⇌ 4-guanidinobutanoic acid zwitterion + NH4(+)  (intracellular)
   Genes: AMD2 [KLTH0C04796g]

34. urea-1-carboxylate amidohydrolase, EC 3.5.1.54
   3 H(+) + urea-1-carboxylate + H2O ⇌ 2 CO(2) + 2 NH4(+)  (intracellular)
   Genes: DUR12 [KLTH0E12078g]

35. S-adenosyl-L-methionine carboxy-lyase [(5-deoxy-5-adenosyl)(3-aminopropyl)methylsulfonium-forming], EC 4.1.1.50
   H(+) + S-adenosyl-L-methionine ⇌ CO(2) + S-adenosylmethioninaminium  (intracellular)
   Genes: SPE2 [KLTH0E14058g]

36. S-adenosylmethioninamine:putrescine 3-aminopropyltransferase, EC 2.5.1.16
   H(+) + spermidine(3+) + 5'-S-methyl-5'-thioadenosine ⇌ putrescine + S-adenosylmethioninaminium  (intracellular)
   Genes: SPE3 [KLTH0F10560g]

37. S-adenosylmethioninamine:spermidine 3-aminopropyltransferase, EC 2.5.1.16, 2.5.1.22
   H(+) + 5'-S-methyl-5'-thioadenosine + spermine(4+) ⇌ spermidine(3+) + S-adenosylmethioninaminium  (intracellular)
   Genes: SPE3 [KLTH0F10560g]

38. spermidine:oxygen oxidoreductase (spermidine-forming), EC 1.5.3.13, 1.5.3.16, 1.5.3.17
   H2O + dioxygen + spermine(4+) ⇌ spermidine(3+) + hydrogen peroxide + 3-ammoniopropanal  (intracellular)
   Genes: FMS1 [KLTH0D07942g]

39. spermidine:oxygen oxidoreductase (3-aminopropanal-forming), EC 1.5.3.13, 1.5.3.17
   putrescine + hydrogen peroxide + 3-ammoniopropanal ⇌ spermidine(3+) + H2O + dioxygen  (intracellular)
   Genes: FMS1 [KLTH0D07942g]

40. Agmatine amidinohydrolase, EC 3.5.3.11
   H2O + agmatinium(2+) ⇌ urea + putrescine  (intracellular)
   Genes: KLTH0B06006g or KLTH0C07502g

41. L-ornithine carboxy-lyase (putrescine-forming), EC 4.1.1.17
   H(+) + L-ornithinium(1+) ⇌ putrescine + CO(2)  (intracellular)
   Genes: SPE1 [KLTH0D15114g]

42. Urea:carbon-dioxide ligase (ADP-forming), EC 6.3.4.6
   H(+) + urea-1-carboxylate + ADP + phosphate ⇌ urea + ATP + bicarbonate  (intracellular)
   Genes: DUR12 [KLTH0E12078g]

43. Creatinine iminohydrolase, EC 3.5.4.1, 3.5.4.21
   H(+) + creatinine + H2O ⇌ NH4(+) + N-methylhydantoin  (intracellular)
   Genes: FCY1 [KLTH0E15290g]

44. N2-Acetyl-L-ornithine amidohydrolase, EC 3.5.1.14, 3.5.1.16
   H2O + N(2)-acetyl-L-ornithine zwitterion ⇌ L-ornithinium(1+) + acetate  (intracellular)
   Genes: ARG7 [KLTH0B04488g]

45. ATP:N-acetyl-L-glutamate 5-phosphotransferase, EC 2.7.2.8
   ATP + N-acetyl-L-glutamate(2-) ⇌ N-acetyl-L-gamma-glutamyl phosphate(3-) + ADP  (intracellular)
   Genes: ARG56 [KLTH0A04576g]

Subsystem: Arginine and proline metabolism